NP_bin_2_pep (JianfengLiu1/Biohydrogen_GEMs_iMeta): Methionine Metabolism
Organism: an organism or community that the file does not name
11 reactions and 9 genes.
The model file names no subsystems; reactions are grouped by the subsystem or pathway that their identifiers have in BiGG, VMH, KEGG or MetaCyc, so a group may be only a fragment of its pathway.

1. Adenosylhomocysteinase, EC 3.3.1.1
   S-Adenosyl-L-homocysteine + H2O ⇌ Adenosine + L-Homocysteine  (cytosol)
   Genes: NP_bin_2_GM001253

2. Cystathionine beta synthase, EC 4.2.1.22
   L-Homocysteine + L-Serine → L-Cystathionine + H2O  (cytosol)

3. Cystathionine b-lyase, EC 4.4.1.8
   L-Cystathionine + H2O → L-Homocysteine + Ammonium + Pyruvate  (cytosol)
   Genes: NP_bin_2_GM000081

4. Homocysteine S-methyltransferase, EC 2.1.1.10
   S-Adenosyl-L-methionine + L-Homocysteine → S-Adenosyl-L-homocysteine + H+ + L-Methionine  (cytosol)
   Genes: NP_bin_2_GM001385

5. Methionine adenosyltransferase, EC 2.5.1.6
   ATP + H2O + L-Methionine → S-Adenosyl-L-methionine + Phosphate + Diphosphate  (cytosol)
   Genes: NP_bin_2_GM001193

6. Methionine oxidation (spontaneous)
   Hydrogen peroxide + L-Methionine → H2O + L-Methionine Sulfoxide  (cytosol)
   Genes: none (spontaneous)

7. L-methionine-S-oxide reductase, EC 1.8.4.13, 1.8.4.14
   L-Methionine Sulfoxide + Reduced thioredoxin → H2O + L-Methionine + Oxidized thioredoxin  (cytosol)
   Genes: NP_bin_2_GM000394 or NP_bin_2_GM000395 or NP_bin_2_GM000990 or (NP_bin_2_GM000395 and NP_bin_2_GM000990)

8. Methionine oxidation 2 (spontaneous)
   Hydrogen peroxide + L-Methionine → H2O + L-methionine-R-sulfoxide  (cytosol)
   Genes: none (spontaneous)

9. L-methionine-R-sulfoxide reductase, EC 1.8.4.14
   L-methionine-R-sulfoxide + Reduced thioredoxin → H2O + L-Methionine + Oxidized thioredoxin  (cytosol)
   Genes: NP_bin_2_GM000394 or NP_bin_2_GM000395 or NP_bin_2_GM000990 or (NP_bin_2_GM000395 and NP_bin_2_GM000990)

10. MS_1
   L-Homocysteine + 5 Methyltetrahydropteroyltri L glutamate C25H36N8O12 ⇌ Tetrahydropteroyltri L glutamate C24H34N8O12 + L-Methionine  (cytosol)
   Genes: NP_bin_2_GM000195

11. Methionine synthase, EC 2.1.1.13
   5-Methyltetrahydrofolate + L-Homocysteine → H+ + L-Methionine + 5,6,7,8-Tetrahydrofolate  (cytosol)
   Genes: NP_bin_2_GM001177

Genes: NP_bin_2_GM001253, NP_bin_2_GM000081, NP_bin_2_GM001385, NP_bin_2_GM001193, NP_bin_2_GM001177, NP_bin_2_GM000394, NP_bin_2_GM000395, NP_bin_2_GM000990, NP_bin_2_GM000195